Glycine, serine, alanine, and threonine metabolism in an organism or community that the file does not name
Subsystem of NT5037 (franciscozorrilla/melanie_screen_GEMs), a genome-scale metabolic model of an organism or community that the file does not name. It holds 3 reactions and 3 genes.
The model file names no subsystems; reactions are grouped by the subsystem or pathway that their identifiers have in BiGG, VMH, KEGG or MetaCyc, so a group may be only a fragment of its pathway.

1. HSDx, EC 1.1.1.3
   L-Homoserine + Nicotinamide adenine dinucleotide ⇌ L-Aspartate 4-semialdehyde + H+ + Nicotinamide adenine dinucleotide - reduced  (cytosol)
   Genes: NC_014376_1_615

2. L-allo-Threonine Aldolase (THRA2i), EC 4.1.2.5
   L-Allo-threonine → Acetaldehyde + Glycine  (cytosol)
   Genes: NC_014376_1_654

3. Threonine aldolase (THRAi), EC 4.1.2.5
   L-Threonine → Acetaldehyde + Glycine  (cytosol)
   Genes: NC_014376_1_654 or NC_014376_1_800